One subsystem of Lactobacillus rapi DSM 19907 = JCM 15042 (Tjmoutinho/Lactobacillus), a genome-scale metabolic model of Lentilactobacillus rapi DSM 19907 = JCM 15042: 22 reactions and 24 genes.
The model file names no subsystems; reactions are grouped by the subsystem or pathway that their identifiers have in BiGG, VMH, KEGG or MetaCyc, so a group may be only a fragment of its pathway.

- H2O + NADP + gamma-glutamyl-gamma-butyraldehyde -> NADPH + 2 H+ + gamma-Glutamyl-GABA in the cytosol. gamma-glutamyl-gamma aminobutyric acid dehydrogenase (EC 1.2.1.-), encoded by 1423795_._4_._peg_._2259.
- H2O + L-Arginine -> NH3 + Citrulline in the cytosol. L-Arginine iminohydrolase (EC 3.5.3.6), encoded by 1423795_._4_._peg_._3524 or 1423795_._4_._peg_._3524.
- 2-Oxoglutarate + N-Acetylornithine <-> L-Glutamate + 2-Acetamido-5-oxopentanoate in the cytosol. N2-Acetyl-L-ornithine:2-oxoglutarate aminotransferase (EC 2.6.1.11), encoded by 1423795_._4_._peg_._3380.
- ATP + L-Glutamate <-> ADP + L-Glutamyl 5-phosphate in the cytosol. ATP:L-glutamate 5-phosphotransferase (EC 2.7.2.11), encoded by 1423795_._4_._peg_._2290 or 1423795_._4_._peg_._2291.
- NADPH + H+ + L-Glutamyl 5-phosphate -> NADP + Phosphate + L-Glutamate5-semialdehyde in the cytosol. L-glutamate-5-semialdehyde:NADP+ 5-oxidoreductase (phosphorylating) (EC 1.2.1.41), encoded by 1423795_._4_._peg_._2292.
- L-Glutamate5-semialdehyde -> H2O + H+ + 1-Pyrroline-5-carboxylate in the cytosol. L-glutamate 5-semialdehyde dehydratase (spontaneous), no gene assigned.
- NADP + L-Proline <-> NADPH + 2 H+ + 1-Pyrroline-5-carboxylate in the cytosol. L-Proline:NADP+ 5-oxidoreductase (EC 1.5.1.2), encoded by 1423795_._4_._peg_._2806.
- NAD + L-Proline <-> NADH + 2 H+ + 1-Pyrroline-5-carboxylate in the cytosol. L-Proline:NAD+ 5-oxidoreductase (EC 1.5.1.2), encoded by 1423795_._4_._peg_._2806.
- Acetyl-CoA + L-Glutamate -> CoA + H+ + N-Acetyl-L-glutamate in the cytosol. Acetyl-CoA:L-glutamate N-acetyltransferase (EC 2.3.1.1), encoded by 1423795_._4_._peg_._3382 or 1423795_._4_._peg_._3383.
- L-Glutamate + N-Acetylornithine <-> Ornithine + N-Acetyl-L-glutamate in the cytosol. N2-Acetyl-L-ornithine:L-glutamate N-acetyltransferase (EC 2.3.1.35), encoded by 1423795_._4_._peg_._3382 or 1423795_._4_._peg_._3383.
- Ornithine + H+ -> CO2 + Putrescine in the cytosol. L-ornithine carboxy-lyase (putrescine-forming) (EC 4.1.1.17), encoded by 1423795_._4_._peg_._2267.
- Ornithine + Carbamoylphosphate -> Phosphate + H+ + Citrulline in the cytosol. Carbamoyl-phosphate:L-ornithine carbamoyltransferase (EC 2.1.3.3), encoded by 1423795_._4_._peg_._3523.
- ATP + N-Acetyl-L-glutamate <-> ADP + n-acetylglutamyl-phosphate in the cytosol. ATP:N-acetyl-L-glutamate 5-phosphotransferase (EC 2.7.2.8), encoded by 1423795_._4_._peg_._3381 or 1423795_._4_._peg_._3381.
- NADPH + H+ + n-acetylglutamyl-phosphate -> NADP + Phosphate + 2-Acetamido-5-oxopentanoate in the cytosol. N-acetyl-L-glutamate-5-semialdehyde:NADP+ 5-oxidoreductase (phosphrylating) (EC 1.2.1.38), encoded by 1423795_._4_._peg_._3384.
- H2O + 4-Guanidinobutanamide -> NH3 + 4-Guanidinobutanoate in the cytosol. 4-Guanidinobutanamide amidohydrolase (EC 3.5.1.4), encoded by 1423795_._4_._peg_._3631.
- H2O + 4-Guanidinobutanoate <-> Urea + GABA in the cytosol. 4-Guanidinobutanoate amidinohydrolase (EC 3.5.3.7), encoded by 1423795_._4_._peg_._3166 or 1423795_._4_._peg_._3167.
- Carbamoylphosphate + N-Acetylornithine -> Phosphate + H+ + N-Acetyl-L-citrulline in the cytosol. carbamoyl-phosphate:N2-acetyl-L-ornithine carbamoyltransferase (EC 2.1.3.9), encoded by 1423795_._4_._peg_._1071 or 1423795_._4_._peg_._1072 or 1423795_._4_._peg_._1073.
- H2O + NAD + 4-Aminobutanal -> NADH + 2 H+ + GABA in the cytosol. 4-aminobutanal:NAD+ 1-oxidoreductase (EC 1.2.1.-, 1.2.1.19, 1.2.1.3), encoded by 1423795_._4_._peg_._2259 or 1423795_._4_._peg_._2043.
- H2O + NAD + gamma-glutamyl-gamma-butyraldehyde -> NADH + 2 H+ + gamma-Glutamyl-GABA in the cytosol. rxn05126 (EC 1.2.1.-), encoded by 1423795_._4_._peg_._2259.
- 2 H2O + 2 H+ + N2-Succinyl-L-arginine -> CO2 + 2 NH3 + N2-Succinyl-L-ornithine in the cytosol. N2-succinyl-L-arginine iminohydrolase (decarboxylating) (EC 2.6.1.69, 3.5.3.23), encoded by 1423795_._4_._peg_._3524.
- H2O + 3 H+ + Allophanate -> 2 CO2 + 2 NH3 in the cytosol. Urea-1-carboxylate amidohydrolase (EC 3.5.1.54), encoded by 1423795_._4_._peg_._963 and 1423795_._4_._peg_._964.
- H2O + Agmatine -> NH3 + N-Carbamoylputrescine in the cytosol. Agmatine iminohydrolase (EC 3.5.3.12), encoded by 1423795_._4_._peg_._1097 or 1423795_._4_._peg_._1098.

Genes: 1423795_._4_._peg_._2290, 1423795_._4_._peg_._2291, 1423795_._4_._peg_._3382, 1423795_._4_._peg_._3383, 1423795_._4_._peg_._2267, 1423795_._4_._peg_._2259, 1423795_._4_._peg_._3524, 1423795_._4_._peg_._3380, 1423795_._4_._peg_._3631, 1423795_._4_._peg_._3166, 1423795_._4_._peg_._3167, 1423795_._4_._peg_._3381, 1423795_._4_._peg_._2806, 1423795_._4_._peg_._1071, 1423795_._4_._peg_._1072, 1423795_._4_._peg_._1073, 1423795_._4_._peg_._2043, 1423795_._4_._peg_._2292, 1423795_._4_._peg_._3384, 1423795_._4_._peg_._963, 1423795_._4_._peg_._964, 1423795_._4_._peg_._1097, 1423795_._4_._peg_._1098, 1423795_._4_._peg_._3523

Subsystem: Arginine and proline metabolism